AGORA2 Escherichia coli C844 97: Purine catabolism
Organism: Escherichia coli C844 97
17 reactions and 28 genes.

reaction | equation | compartment | EC | gene rule | PMID
5AIZCDC: 5aizc decarboxylase | 5-amino-1-(5-phospho-D-ribosyl)imidazole-4-carboxylate + H+ -> 5-amino-1-(5-phospho-D-ribosyl)imidazole + CO2 | cytosol | 4.1.1.21 | (ECC84497_RS11135 and ECC84497_RS11140) or ECC84497_RS11135 or ECC84497_RS11140 | -
5HISAH: 5-Hydroxyisourate amidohydrolase | 5-Hydroxyisourate + H2O <-> 5-Hydroxy-2-oxo-4-ureido-2,5-dihydro-1H-imidazole-5-carboxylate + H+ | cytosol | - | WP_000126543.1 or ECC84497_RS05415 | -
ADA: Adenosine Deaminase | Adenosine + H2O + H+ -> Inosine + Ammonium | cytosol | 3.5.4.4 | ECC84497_RS14075 or WP_000567517.1 | -
PUNP5: Purine-Nucleoside Phosphorylase (Inosine) | Inosine + phosphate <-> Hypoxanthine + alpha-D-Ribose 1-phosphate | cytosol | 2.4.2.1, 2.4.2.15 | ECC84497_RS09100 or ECC84497_RS13785 or (WP_000194407.1 or WP_000224879.1) | -
PUNP6: Purine-Nucleoside Phosphorylase (Deoxyinosine) | Deoxyinosine + phosphate <-> 2-Deoxy-D-ribose 1-phosphate + Hypoxanthine | cytosol | 2.4.2.1, 2.4.2.4 | ECC84497_RS09100 or ECC84497_RS13785 or (WP_000194407.1 or WP_000224879.1) | -
PUNP2: Purine-Nucleoside Phosphorylase (Deoxyadenosine) | 2-deoxyadenosine + phosphate <-> 2-Deoxy-D-ribose 1-phosphate + Adenine | cytosol | 2.4.2.1 | ECC84497_RS09100 or ECC84497_RS13785 or (WP_000194407.1 or WP_000224879.1) | -
PUNP4: Purine-Nucleoside Phosphorylase (Deoxyguanosine) | Deoxyguanosine + phosphate <-> 2-Deoxy-D-ribose 1-phosphate + Guanine | cytosol | 2.4.2.1, 2.4.2.4 | ECC84497_RS09100 or ECC84497_RS13785 or (WP_000194407.1 or WP_000224879.1) | -
GUAD: Guanine Deaminase | Guanine + H2O + H+ -> Ammonium + Xanthine | cytosol | 3.5.4.3 | (ECC84497_RS14945 or WP_001346752.1) or (ECC84497_RS14075 or WP_000567517.1) | -
XPPTr: Xanthine phosphoribosyltransferase, reversible | Diphosphate + Xanthosine 5-phosphate <-> 5-Phospho-alpha-D-ribose 1-diphosphate + Xanthine | cytosol | 2.4.2.22, 2.4.2.8 | ECC84497_RS10115 or ECC84497_RS13530 or WP_001291991.1 | -
r0502: Xanthine:NAD+ Oxidoreductase | H2O + NAD+ + Xanthine -> H+ + NADH + Urate | cytosol | 1.17.1.4 | ECC84497_RS15030 and ECC84497_RS15020 and ECC84497_RS15025 | -
PUNP3: Purine-Nucleoside Phosphorylase (Guanosine) | Guanosine + phosphate <-> Guanine + alpha-D-Ribose 1-phosphate | cytosol | 2.4.2.1, 2.4.2.15 | ECC84497_RS09100 or ECC84497_RS13785 or (WP_000224879.1 or WP_000194407.1) | -
PNSDOPRT: Purine nucleoside:orthophosphate ribosyltransferase | Nebularine + phosphate <-> Purine + alpha-D-Ribose 1-phosphate | cytosol | - | WP_000224879.1 or WP_000194407.1 | -
ADNUC: adenosine hydrolase | Adenosine + H2O -> Adenine + D-ribose | cytosol | 3.2.2.8 | ECC84497_RS09595 or ECC84497_RS08850 | -
ALLTN: allantoinase | Allantoin + H2O -> allantoate + H+ | cytosol | 3.5.2.5 | ECC84497_RS11085 | -
NTD11: 5-Nucleotidase (IMP) | H2O + IMP -> Inosine + phosphate | cytosol | 3.1.3.5, 3.1.3.99 | ECC84497_RS22165 or ECC84497_RS22155 or ECC84497_RS22170 or ECC84497_RS10935 | -
URDGLYCD: ureidoglycolate dehydrogenase | NAD+ + (-)-Ureidoglycolate -> H+ + NADH + Oxalureate | cytosol | 1.1.1.154 | (ECC84497_RS11110 or WP_000703882.1 or WP_000214547.1) or (ECC84497_RS11110 or WP_000214547.1 or WP_000703882.1) | -
URDGLYCR: (S)-urdglyc[c]:nad[c]P+ oxidoreductase | NADP+ + (-)-Ureidoglycolate <-> H+ + NADPH + Oxalureate | cytosol | 1.1.1.154 | (WP_000214547.1 or WP_000703882.1 or ECC84497_RS11110) or (WP_000703882.1 or WP_000214547.1 or ECC84497_RS11110) | -

Genes: ECC84497_RS11135, ECC84497_RS11140, WP_000126543.1, ECC84497_RS05415, ECC84497_RS14075, WP_000567517.1, ECC84497_RS09595, ECC84497_RS08850, ECC84497_RS11085, ECC84497_RS14945, WP_001346752.1, ECC84497_RS22165, ECC84497_RS22155, ECC84497_RS22170, ECC84497_RS10935, WP_000224879.1, WP_000194407.1, ECC84497_RS09100, ECC84497_RS13785, ECC84497_RS11110, WP_000703882.1, WP_000214547.1, ECC84497_RS10115, ECC84497_RS13530, WP_001291991.1, ECC84497_RS15030, ECC84497_RS15020, ECC84497_RS15025